Vitamin B6 metabolism in Bacillus subtilis subsp. spizizenii (strain TU-B-10)
Subsystem of Path2Models BMID000000141521, a genome-scale metabolic model of Bacillus subtilis subsp. spizizenii (strain TU-B-10). It holds 9 reactions and 6 genes.
The model assigns no subsystems; reactions are grouped by the KEGG pathway of their KEGG reaction, so a group may be only a fragment of its pathway. Arrows are two-way because the pipeline did not curate directions.

1. ATP:pyridoxal 5'-phosphotransferase, EC 2.7.1.35
   H(+) + pyridoxamine 5'-phosphate(1-) + ADP <=> ATP + pyridoxaminium(1+)  (intracellular)
   Genes: GYO_RS41525

2. pyridoxamine-5'-phosphate phosphohydrolase, EC 3.1.3.74
   H2O + pyridoxamine 5'-phosphate(1-) <=> pyridoxaminium(1+) + phosphate  (intracellular)
   Genes: GYO_RS41525

3. ATP:pyridoxine 5'-phosphotransferase, EC 2.7.1.-, 2.7.1.35
   H(+) + pyridoxine 5'-phosphate(2-) + ADP <=> ATP + pyridoxine  (intracellular)
   Genes: GYO_RS41525

4. pyridoxine-5'-phosphate phosphohydrolase, EC 3.1.3.74
   H2O + pyridoxine 5'-phosphate(2-) <=> pyridoxine + phosphate  (intracellular)
   Genes: GYO_RS41525

5. O-Phospho-4-hydroxy-L-threonine phospho-lyase (adding water), EC 4.2.3.1
   H2O + 4-(phosphonooxy)-L-threonine <=> 4-hydroxy-L-threonine + phosphate  (intracellular)
   Genes: GYO_RS35200 or thrC

6. O-Phospho-4-hydroxy-L-threonine:2-oxoglutarate aminotransferase, EC 2.6.1.52
   2-oxoglutarate + 4-(phosphonooxy)-L-threonine <=> (R)-3-hydroxy-2-oxo-4-(phosphonatoooxy)butanoate + L-glutamate  (intracellular)
   Genes: serC

7. Pyridoxal 5-phosphate synthase, EC 4.3.3.6
   H(+) + pyridoxal 5'-phosphate + 3 H2O + L-glutamate + phosphate <=> D-ribulose 5-phosphate(2-) + L-glutamine zwitterion + D-glyceraldehyde 3-phosphate  (intracellular)
   Genes: pdxT or pdxS or pdxS

8. ATP:pyridoxal 5'-phosphotransferase, EC 2.7.1.35
   H(+) + pyridoxal 5'-phosphate + ADP <=> ATP + pyridoxal  (intracellular)
   Genes: GYO_RS41525

9. pyridoxal-5'-phosphate phosphohydrolase, EC 3.1.3.74
   pyridoxal + phosphate <=> pyridoxal 5'-phosphate + H2O  (intracellular)
   Genes: GYO_RS41525

Genes: pdxT, pdxS, GYO_RS41525, GYO_RS35200, thrC, serC